A KEGG organism pathway
Organism: Campylobacter coli FB1 (Prokaryotes > Bacteria > Campylobacterota > Campylobacter)
Projected from a reference pathway through KEGG orthologs, so not all of it need apply to this organism.

## Reactions
* 5-Oxoproline => L-Glutamate. ATP + 5-Oxoproline + 2 H2O <=> ADP + Orthophosphate + L-Glutamate (R00251, EC 3.5.2.9). Catalysed by 5-oxoprolinase (ATP-hydrolysing) subunit A: VC76_07605.
* Cys-Gly => Glycine + L-Cysteine. Cys-Gly + H2O <=> L-Cysteine + Glycine (R00899, EC 3.4.11.1, 3.4.13.-). Catalysed by leucyl aminopeptidase: pepA (VC76_04680); dipeptidase D: pepD (VC76_04755).
* R-S-Cysteinylglycine => S-Substituted L-cysteine + Glycine. R-S-Cysteinylglycine + H2O <=> S-Substituted L-cysteine + Glycine (R04951, EC 3.4.11.1, 3.4.13.-). Catalysed by leucyl aminopeptidase: pepA; dipeptidase D: pepD.
* NADP+ => NADPH. Isocitrate + NADP+ <=> 2-Oxoglutarate + CO2 + NADPH + H+ (R00267, EC 1.1.1.42). Catalysed by isocitrate dehydrogenase: icd2 (VC76_02770).

## Other genes on the map
* [EC:3.4.13.-]

This pathway is Glutathione metabolism - Campylobacter coli FB1.
KEGG pathway ccof00480
Class: Metabolism > Metabolism of other amino acids
